Model Exported from COBRA Toolbox (emilpaulitz/PCM): lipid remodeling, cold stress (part 2 of 2)
Organism: an organism or community that the file does not name
153 reactions and 2 genes.

reaction | equation | compartment | EC | gene rule | PMID
phytyl ester synthase | [FA0705] CoA 16:1(7Z) [cis-hexadec-7-enoyl-CoA] [chloroplastMembrane] + [GL0201] DG(18:1(9Z)_18:2(9Z,12Z)) [chloroplastMembrane] → Coenzyme A [chloroplast] + [GL0301] TG(16:1(7Z)_18:1(9Z)_18:2(9Z,12Z)) [plastoglobuli] | several | 2.3.1.- | ATKyr_1_1G49980 or ATKyr_1_3G35970 | -
phytyl ester synthase | [FA0705] CoA 16:1(7Z) [cis-hexadec-7-enoyl-CoA] [chloroplastMembrane] + [GL0201] DG(18:2(9Z,12Z)/18:2(9Z,12Z)) [chloroplastMembrane] → Coenzyme A [chloroplast] + [GL0301] TG(16:1(7Z)_18:2(9Z,12Z)_18:2(9Z,12Z)) [plastoglobuli] | several | 2.3.1.- | ATKyr_1_1G49980 or ATKyr_1_3G35970 | -
phytyl ester synthase | [FA0705] CoA 16:1(7Z) [cis-hexadec-7-enoyl-CoA] [chloroplastMembrane] + [GL0201] DG(18:2(9Z,12Z)_18:3(9Z,12Z,15Z)) [chloroplastMembrane] → Coenzyme A [chloroplast] + [GL0301] TG(16:1(7Z)_18:2(9Z,12Z)_18:3(9Z,12Z,15Z)) [plastoglobuli] | several | 2.3.1.- | ATKyr_1_1G49980 or ATKyr_1_3G35970 | -
phytyl ester synthase | [FA0705] CoA 16:1(7Z) [cis-hexadec-7-enoyl-CoA] [chloroplastMembrane] + [GL0201] DG(18:3(9Z,12Z,15Z)/18:3(9Z,12Z,15Z)) [chloroplastMembrane] → Coenzyme A [chloroplast] + [GL0301] TG(18:3(9Z,12Z,15Z)/18:3(9Z,12Z,15Z)/16:1(7Z)) [plastoglobuli] | several | 2.3.1.- | ATKyr_1_1G49980 or ATKyr_1_3G35970 | -
phytyl ester synthase | [FA0706] 16:0-acp [Hexadecanoyl-[acyl-carrier-protein]] [chloroplast] + [GL0201] DG(16:1(7Z)_16:2(7Z,10Z)) [chloroplastMembrane] → holo-[acyl-carrier-protein] [chloroplast] + [GL0301] TG(16:0_16:1(7Z)_16:2(7Z,10Z)) [plastoglobuli] | several | 2.3.1.- | ATKyr_1_1G49980 or ATKyr_1_3G35970 | -
phytyl ester synthase | [FA0705] CoA 16:2(7Z,10Z) [(7Z,10Z)-Hexadecadienoyl-CoA] [chloroplastMembrane] + [GL0201] DG(16:1(7Z)_16:0) [chloroplastMembrane] → Coenzyme A [chloroplast] + [GL0301] TG(16:0_16:1(7Z)_16:2(7Z,10Z)) [plastoglobuli] | several | 2.3.1.- | ATKyr_1_1G49980 or ATKyr_1_3G35970 | -
phytyl ester synthase | [FA0705] CoA 16:2(7Z,10Z) [(7Z,10Z)-Hexadecadienoyl-CoA] [chloroplastMembrane] + [GL0201] DG(16:1(7Z)/16:1(7Z)) [chloroplastMembrane] → Coenzyme A [chloroplast] + [GL0301] TG(16:1(7Z)_16:1(7Z)_16:2(7Z,10Z)) [plastoglobuli] | several | 2.3.1.- | ATKyr_1_1G49980 or ATKyr_1_3G35970 | -
phytyl ester synthase | [FA0705] CoA 16:2(7Z,10Z) [(7Z,10Z)-Hexadecadienoyl-CoA] [chloroplastMembrane] + [GL0201] DG(16:1(7Z)_16:2(7Z,10Z)) [chloroplastMembrane] → Coenzyme A [chloroplast] + [GL0301] TG(16:1(7Z)_16:2(7Z,10Z)_16:2(7Z,10Z)) [plastoglobuli] | several | 2.3.1.- | ATKyr_1_1G49980 or ATKyr_1_3G35970 | -
phytyl ester synthase | [FA0705] CoA 16:2(7Z,10Z) [(7Z,10Z)-Hexadecadienoyl-CoA] [chloroplastMembrane] + [GL0201] DG(16:2(7Z,10Z)/16:2(7Z,10Z)) [chloroplastMembrane] → Coenzyme A [chloroplast] + [GL0301] TG(16:2(7Z,10Z)/16:2(7Z,10Z)/16:2(7Z,10Z)) [plastoglobuli] | several | 2.3.1.- | ATKyr_1_1G49980 or ATKyr_1_3G35970 | -
phytyl ester synthase | [FA0705] CoA 16:2(7Z,10Z) [(7Z,10Z)-Hexadecadienoyl-CoA] [chloroplastMembrane] + [GL0201] DG(16:2(7Z,10Z)/16:3(7Z,10Z,13Z)) [chloroplastMembrane] → Coenzyme A [chloroplast] + [GL0301] TG(16:2(7Z,10Z)_16:2(7Z,10Z)_16:3(7Z,10Z,13Z)) [plastoglobuli] | several | 2.3.1.- | ATKyr_1_1G49980 or ATKyr_1_3G35970 | -
phytyl ester synthase | [FA0705] CoA 16:2(7Z,10Z) [(7Z,10Z)-Hexadecadienoyl-CoA] [chloroplastMembrane] + [GL0201] DG(18:1(9Z)/16:0), prokaryotic [chloroplastMembrane] → Coenzyme A [chloroplast] + [GL0301] TG(16:0_16:2(7Z,10Z)_18:1(9Z)) [plastoglobuli] | several | 2.3.1.- | ATKyr_1_1G49980 or ATKyr_1_3G35970 | -
phytyl ester synthase | [FA0705] CoA 16:2(7Z,10Z) [(7Z,10Z)-Hexadecadienoyl-CoA] [chloroplastMembrane] + [GL0201] DG(18:1(9Z)/16:1(7Z)), prokaryotic [chloroplastMembrane] → Coenzyme A [chloroplast] + [GL0301] TG(16:1(7Z)_16:2(7Z,10Z)_18:1(9Z)) [plastoglobuli] | several | 2.3.1.- | ATKyr_1_1G49980 or ATKyr_1_3G35970 | -
phytyl ester synthase | [FA0705] CoA 16:2(7Z,10Z) [(7Z,10Z)-Hexadecadienoyl-CoA] [chloroplastMembrane] + [GL0201] DG(16:0/18:3(9Z,12Z,15Z)), eukaryotic [chloroplastMembrane] → Coenzyme A [chloroplast] + [GL0301] TG(16:0_16:2(7Z,10Z)_18:3(9Z,12Z,15Z)) [plastoglobuli] | several | 2.3.1.- | ATKyr_1_1G49980 or ATKyr_1_3G35970 | -
phytyl ester synthase | [FA0705] CoA 16:2(7Z,10Z) [(7Z,10Z)-Hexadecadienoyl-CoA] [chloroplastMembrane] + [GL0201] DG(18:1(9Z)/16:2(7Z,10Z)), prokaryotic [chloroplastMembrane] → Coenzyme A [chloroplast] + [GL0301] TG(16:2(7Z,10Z)_16:2(7Z,10Z)_18:1(9Z)) [plastoglobuli] | several | 2.3.1.- | ATKyr_1_1G49980 or ATKyr_1_3G35970 | -
phytyl ester synthase | [FA0705] CoA 16:2(7Z,10Z) [(7Z,10Z)-Hexadecadienoyl-CoA] [chloroplastMembrane] + [GL0201] DG(18:2(9Z,12Z)/16:1(7Z)), prokaryotic [chloroplastMembrane] → Coenzyme A [chloroplast] + [GL0301] TG(16:1(7Z)_16:2(7Z,10Z)_18:2(9Z,12Z)) [plastoglobuli] | several | 2.3.1.- | ATKyr_1_1G49980 or ATKyr_1_3G35970 | -
phytyl ester synthase | [FA0706] 16:0-acp [Hexadecanoyl-[acyl-carrier-protein]] [chloroplast] + [GL0201] DG(16:2(7Z,10Z)/16:2(7Z,10Z)) [chloroplastMembrane] → holo-[acyl-carrier-protein] [chloroplast] + [GL0301] TG(16:2(7Z,10Z)/16:2(7Z,10Z)/16:0) [plastoglobuli] | several | 2.3.1.- | ATKyr_1_1G49980 or ATKyr_1_3G35970 | -
phytyl ester synthase | [FA0705] CoA 16:2(7Z,10Z) [(7Z,10Z)-Hexadecadienoyl-CoA] [chloroplastMembrane] + [GL0201] DG(18:2(9Z,12Z)/16:2(7Z,10Z)), prokaryotic [chloroplastMembrane] → Coenzyme A [chloroplast] + [GL0301] TG(16:2(7Z,10Z)_16:2(7Z,10Z)_18:2(9Z,12Z)) [plastoglobuli] | several | 2.3.1.- | ATKyr_1_1G49980 or ATKyr_1_3G35970 | -
phytyl ester synthase | [FA0705] CoA 16:2(7Z,10Z) [(7Z,10Z)-Hexadecadienoyl-CoA] [chloroplastMembrane] + [GL0201] DG(18:2(9Z,12Z)/16:3(7Z,10Z,13Z)), prokaryotic [chloroplastMembrane] → Coenzyme A [chloroplast] + [GL0301] TG(16:2(7Z,10Z)_16:3(7Z,10Z,13Z)_18:2(9Z,12Z)) [plastoglobuli] | several | 2.3.1.- | ATKyr_1_1G49980 or ATKyr_1_3G35970 | -
phytyl ester synthase | [FA0705] CoA 16:2(7Z,10Z) [(7Z,10Z)-Hexadecadienoyl-CoA] [chloroplastMembrane] + [GL0201] DG(18:3(9Z,12Z,15Z)/16:2(7Z,10Z)), prokaryotic [chloroplastMembrane] → Coenzyme A [chloroplast] + [GL0301] TG(16:2(7Z,10Z)_16:2(7Z,10Z)_18:3(9Z,12Z,15Z)) [plastoglobuli] | several | 2.3.1.- | ATKyr_1_1G49980 or ATKyr_1_3G35970 | -
phytyl ester synthase | [FA0705] CoA 16:2(7Z,10Z) [(7Z,10Z)-Hexadecadienoyl-CoA] [chloroplastMembrane] + [GL0201] DG(18:3(9Z,12Z,15Z)/16:3(7Z,10Z,13Z)), prokaryotic [chloroplastMembrane] → Coenzyme A [chloroplast] + [GL0301] TG(16:2(7Z,10Z)_16:3(7Z,10Z,13Z)_18:3(9Z,12Z,15Z)) [plastoglobuli] | several | 2.3.1.- | ATKyr_1_1G49980 or ATKyr_1_3G35970 | -
phytyl ester synthase | [FA0705] CoA 16:2(7Z,10Z) [(7Z,10Z)-Hexadecadienoyl-CoA] [chloroplastMembrane] + [GL0201] DG(18:1(9Z)_18:2(9Z,12Z)) [chloroplastMembrane] → Coenzyme A [chloroplast] + [GL0301] TG(16:2(7Z,10Z)_18:1(9Z)_18:2(9Z,12Z)) [plastoglobuli] | several | 2.3.1.- | ATKyr_1_1G49980 or ATKyr_1_3G35970 | -
phytyl ester synthase | [FA0705] CoA 16:2(7Z,10Z) [(7Z,10Z)-Hexadecadienoyl-CoA] [chloroplastMembrane] + [GL0201] DG(18:2(9Z,12Z)/18:2(9Z,12Z)) [chloroplastMembrane] → Coenzyme A [chloroplast] + [GL0301] TG(16:2(7Z,10Z)_18:2(9Z,12Z)_18:2(9Z,12Z)) [plastoglobuli] | several | 2.3.1.- | ATKyr_1_1G49980 or ATKyr_1_3G35970 | -
phytyl ester synthase | [FA0705] CoA 16:2(7Z,10Z) [(7Z,10Z)-Hexadecadienoyl-CoA] [chloroplastMembrane] + [GL0201] DG(18:2(9Z,12Z)_18:3(9Z,12Z,15Z)) [chloroplastMembrane] → Coenzyme A [chloroplast] + [GL0301] TG(16:2(7Z,10Z)_18:2(9Z,12Z)_18:3(9Z,12Z,15Z)) [plastoglobuli] | several | 2.3.1.- | ATKyr_1_1G49980 or ATKyr_1_3G35970 | -
phytyl ester synthase | [FA0705] CoA 16:2(7Z,10Z) [(7Z,10Z)-Hexadecadienoyl-CoA] [chloroplastMembrane] + [GL0201] DG(18:3(9Z,12Z,15Z)/18:3(9Z,12Z,15Z)) [chloroplastMembrane] → Coenzyme A [chloroplast] + [GL0301] TG(16:2(7Z,10Z)_18:3(9Z,12Z,15Z)_18:3(9Z,12Z,15Z)) [plastoglobuli] | several | 2.3.1.- | ATKyr_1_1G49980 or ATKyr_1_3G35970 | -
phytyl ester synthase | [FA0705] CoA 16:3(7Z,10Z,13Z) [(7Z,10Z,13Z)-Hexadecatrienoyl-CoA] [chloroplastMembrane] + [GL0201] DG(16:1(7Z)_16:0) [chloroplastMembrane] → Coenzyme A [chloroplast] + [GL0301] TG(16:1(7Z)/16:0/16:3(7Z,10Z,13Z)) [plastoglobuli] | several | 2.3.1.- | ATKyr_1_1G49980 or ATKyr_1_3G35970 | -
phytyl ester synthase | [FA0706] 16:0-acp [Hexadecanoyl-[acyl-carrier-protein]] [chloroplast] + [GL0201] DG(16:2(7Z,10Z)/16:3(7Z,10Z,13Z)) [chloroplastMembrane] → holo-[acyl-carrier-protein] [chloroplast] + [GL0301] TG(16:2(7Z,10Z)/16:3(7Z,10Z,13Z)/16:0) [plastoglobuli] | several | 2.3.1.- | ATKyr_1_1G49980 or ATKyr_1_3G35970 | -
phytyl ester synthase | [FA0705] CoA 16:3(7Z,10Z,13Z) [(7Z,10Z,13Z)-Hexadecatrienoyl-CoA] [chloroplastMembrane] + [GL0201] DG(16:1(7Z)/16:1(7Z)) [chloroplastMembrane] → Coenzyme A [chloroplast] + [GL0301] TG(16:1(7Z)/16:1(7Z)/16:3(7Z,10Z,13Z)) [plastoglobuli] | several | 2.3.1.- | ATKyr_1_1G49980 or ATKyr_1_3G35970 | -
phytyl ester synthase | [FA0705] CoA 16:3(7Z,10Z,13Z) [(7Z,10Z,13Z)-Hexadecatrienoyl-CoA] [chloroplastMembrane] + [GL0201] DG(16:1(7Z)_16:2(7Z,10Z)) [chloroplastMembrane] → Coenzyme A [chloroplast] + [GL0301] TG(16:1(7Z)_16:2(7Z,10Z)_16:3(7Z,10Z,13Z)) [plastoglobuli] | several | 2.3.1.- | ATKyr_1_1G49980 or ATKyr_1_3G35970 | -
phytyl ester synthase | [FA0705] CoA 16:3(7Z,10Z,13Z) [(7Z,10Z,13Z)-Hexadecatrienoyl-CoA] [chloroplastMembrane] + [GL0201] DG(16:2(7Z,10Z)/16:2(7Z,10Z)) [chloroplastMembrane] → Coenzyme A [chloroplast] + [GL0301] TG(16:2(7Z,10Z)_16:2(7Z,10Z)_16:3(7Z,10Z,13Z)) [plastoglobuli] | several | 2.3.1.- | ATKyr_1_1G49980 or ATKyr_1_3G35970 | -
phytyl ester synthase | [FA0705] CoA 16:3(7Z,10Z,13Z) [(7Z,10Z,13Z)-Hexadecatrienoyl-CoA] [chloroplastMembrane] + [GL0201] DG(16:2(7Z,10Z)/16:3(7Z,10Z,13Z)) [chloroplastMembrane] → Coenzyme A [chloroplast] + [GL0301] TG(16:2(7Z,10Z)/16:3(7Z,10Z,13Z)/16:3(7Z,10Z,13Z)) [plastoglobuli] | several | 2.3.1.- | ATKyr_1_1G49980 or ATKyr_1_3G35970 | -
phytyl ester synthase | [FA0705] CoA 16:3(7Z,10Z,13Z) [(7Z,10Z,13Z)-Hexadecatrienoyl-CoA] [chloroplastMembrane] + [GL0201] DG(18:1(9Z)/16:0), prokaryotic [chloroplastMembrane] → Coenzyme A [chloroplast] + [GL0301] TG(18:1(9Z)/16:0/16:3(7Z,10Z,13Z)) [plastoglobuli] | several | 2.3.1.- | ATKyr_1_1G49980 or ATKyr_1_3G35970 | -
phytyl ester synthase | [FA0705] CoA 16:3(7Z,10Z,13Z) [(7Z,10Z,13Z)-Hexadecatrienoyl-CoA] [chloroplastMembrane] + [GL0201] DG(18:1(9Z)/16:1(7Z)), prokaryotic [chloroplastMembrane] → Coenzyme A [chloroplast] + [GL0301] TG(18:1(9Z)/16:1(7Z)/16:3(7Z,10Z,13Z)) [plastoglobuli] | several | 2.3.1.- | ATKyr_1_1G49980 or ATKyr_1_3G35970 | -
phytyl ester synthase | [FA0705] CoA 16:3(7Z,10Z,13Z) [(7Z,10Z,13Z)-Hexadecatrienoyl-CoA] [chloroplastMembrane] + [GL0201] DG(16:0/18:3(9Z,12Z,15Z)), eukaryotic [chloroplastMembrane] → Coenzyme A [chloroplast] + [GL0301] TG(16:0_16:3(7Z,10Z,13Z)_18:3(9Z,12Z,15Z)) [plastoglobuli] | several | 2.3.1.- | ATKyr_1_1G49980 or ATKyr_1_3G35970 | -
phytyl ester synthase | [FA0705] CoA 16:3(7Z,10Z,13Z) [(7Z,10Z,13Z)-Hexadecatrienoyl-CoA] [chloroplastMembrane] + [GL0201] DG(18:1(9Z)/16:2(7Z,10Z)), prokaryotic [chloroplastMembrane] → Coenzyme A [chloroplast] + [GL0301] TG(16:2(7Z,10Z)_16:3(7Z,10Z,13Z)_18:1(9Z)) [plastoglobuli] | several | 2.3.1.- | ATKyr_1_1G49980 or ATKyr_1_3G35970 | -
phytyl ester synthase | [FA0705] CoA 16:3(7Z,10Z,13Z) [(7Z,10Z,13Z)-Hexadecatrienoyl-CoA] [chloroplastMembrane] + [GL0201] DG(18:2(9Z,12Z)/16:1(7Z)), prokaryotic [chloroplastMembrane] → Coenzyme A [chloroplast] + [GL0301] TG(16:1(7Z)_16:3(7Z,10Z,13Z)_18:2(9Z,12Z)) [plastoglobuli] | several | 2.3.1.- | ATKyr_1_1G49980 or ATKyr_1_3G35970 | -
phytyl ester synthase | [FA0705] CoA 16:3(7Z,10Z,13Z) [(7Z,10Z,13Z)-Hexadecatrienoyl-CoA] [chloroplastMembrane] + [GL0201] DG(18:2(9Z,12Z)/16:2(7Z,10Z)), prokaryotic [chloroplastMembrane] → Coenzyme A [chloroplast] + [GL0301] TG(16:2(7Z,10Z)_16:3(7Z,10Z,13Z)_18:2(9Z,12Z)) [plastoglobuli] | several | 2.3.1.- | ATKyr_1_1G49980 or ATKyr_1_3G35970 | -
phytyl ester synthase | [FA0706] 16:0-acp [Hexadecanoyl-[acyl-carrier-protein]] [chloroplast] + [GL0201] DG(18:1(9Z)/16:0), prokaryotic [chloroplastMembrane] → holo-[acyl-carrier-protein] [chloroplast] + [GL0301] TG(16:0_16:0_18:1(9Z)) [plastoglobuli] | several | 2.3.1.- | ATKyr_1_1G49980 or ATKyr_1_3G35970 | -
phytyl ester synthase | [FA0705] CoA 16:3(7Z,10Z,13Z) [(7Z,10Z,13Z)-Hexadecatrienoyl-CoA] [chloroplastMembrane] + [GL0201] DG(18:2(9Z,12Z)/16:3(7Z,10Z,13Z)), prokaryotic [chloroplastMembrane] → Coenzyme A [chloroplast] + [GL0301] TG(18:2(9Z,12Z)/16:3(7Z,10Z,13Z)/16:3(7Z,10Z,13Z)) [plastoglobuli] | several | 2.3.1.- | ATKyr_1_1G49980 or ATKyr_1_3G35970 | -
phytyl ester synthase | [FA0705] CoA 16:3(7Z,10Z,13Z) [(7Z,10Z,13Z)-Hexadecatrienoyl-CoA] [chloroplastMembrane] + [GL0201] DG(18:3(9Z,12Z,15Z)/16:2(7Z,10Z)), prokaryotic [chloroplastMembrane] → Coenzyme A [chloroplast] + [GL0301] TG(16:2(7Z,10Z)_16:3(7Z,10Z,13Z)_18:3(9Z,12Z,15Z)) [plastoglobuli] | several | 2.3.1.- | ATKyr_1_1G49980 or ATKyr_1_3G35970 | -
phytyl ester synthase | [FA0705] CoA 16:3(7Z,10Z,13Z) [(7Z,10Z,13Z)-Hexadecatrienoyl-CoA] [chloroplastMembrane] + [GL0201] DG(18:3(9Z,12Z,15Z)/16:3(7Z,10Z,13Z)), prokaryotic [chloroplastMembrane] → Coenzyme A [chloroplast] + [GL0301] TG(18:3(9Z,12Z,15Z)/16:3(7Z,10Z,13Z)/16:3(7Z,10Z,13Z)) [plastoglobuli] | several | 2.3.1.- | ATKyr_1_1G49980 or ATKyr_1_3G35970 | -
phytyl ester synthase | [FA0705] CoA 16:3(7Z,10Z,13Z) [(7Z,10Z,13Z)-Hexadecatrienoyl-CoA] [chloroplastMembrane] + [GL0201] DG(18:1(9Z)_18:2(9Z,12Z)) [chloroplastMembrane] → Coenzyme A [chloroplast] + [GL0301] TG(16:3(7Z,10Z,13Z)_18:1(9Z)_18:2(9Z,12Z)) [plastoglobuli] | several | 2.3.1.- | ATKyr_1_1G49980 or ATKyr_1_3G35970 | -
phytyl ester synthase | [FA0705] CoA 16:3(7Z,10Z,13Z) [(7Z,10Z,13Z)-Hexadecatrienoyl-CoA] [chloroplastMembrane] + [GL0201] DG(18:2(9Z,12Z)/18:2(9Z,12Z)) [chloroplastMembrane] → Coenzyme A [chloroplast] + [GL0301] TG(16:3(7Z,10Z,13Z)_18:2(9Z,12Z)_18:2(9Z,12Z)) [plastoglobuli] | several | 2.3.1.- | ATKyr_1_1G49980 or ATKyr_1_3G35970 | -
phytyl ester synthase | [FA0705] CoA 16:3(7Z,10Z,13Z) [(7Z,10Z,13Z)-Hexadecatrienoyl-CoA] [chloroplastMembrane] + [GL0201] DG(18:2(9Z,12Z)_18:3(9Z,12Z,15Z)) [chloroplastMembrane] → Coenzyme A [chloroplast] + [GL0301] TG(16:3(7Z,10Z,13Z)_18:2(9Z,12Z)_18:3(9Z,12Z,15Z)) [plastoglobuli] | several | 2.3.1.- | ATKyr_1_1G49980 or ATKyr_1_3G35970 | -
phytyl ester synthase | [FA0705] CoA 16:3(7Z,10Z,13Z) [(7Z,10Z,13Z)-Hexadecatrienoyl-CoA] [chloroplastMembrane] + [GL0201] DG(18:3(9Z,12Z,15Z)/18:3(9Z,12Z,15Z)) [chloroplastMembrane] → Coenzyme A [chloroplast] + [GL0301] TG(16:3(7Z,10Z,13Z)_18:3(9Z,12Z,15Z)_18:3(9Z,12Z,15Z)) [plastoglobuli] | several | 2.3.1.- | ATKyr_1_1G49980 or ATKyr_1_3G35970 | -
phytyl ester synthase | [FA0706] 18:0-acp [Stearoyl-(acyl-carrier-protein)] [chloroplast] + [GL0201] DG(16:1(7Z)_16:0) [chloroplastMembrane] → holo-[acyl-carrier-protein] [chloroplast] + [GL0301] TG(16:1(7Z)/16:0/18:0) [plastoglobuli] | several | 2.3.1.- | ATKyr_1_1G49980 or ATKyr_1_3G35970 | -
phytyl ester synthase | [FA0706] 18:0-acp [Stearoyl-(acyl-carrier-protein)] [chloroplast] + [GL0201] DG(16:1(7Z)/16:1(7Z)) [chloroplastMembrane] → holo-[acyl-carrier-protein] [chloroplast] + [GL0301] TG(16:1(7Z)/16:1(7Z)/18:0) [plastoglobuli] | several | 2.3.1.- | ATKyr_1_1G49980 or ATKyr_1_3G35970 | -
phytyl ester synthase | [FA0706] 16:0-acp [Hexadecanoyl-[acyl-carrier-protein]] [chloroplast] + [GL0201] DG(18:1(9Z)/16:1(7Z)), prokaryotic [chloroplastMembrane] → holo-[acyl-carrier-protein] [chloroplast] + [GL0301] TG(16:0_16:1(7Z)_18:1(9Z)) [plastoglobuli] | several | 2.3.1.- | ATKyr_1_1G49980 or ATKyr_1_3G35970 | -
phytyl ester synthase | [FA0706] 18:0-acp [Stearoyl-(acyl-carrier-protein)] [chloroplast] + [GL0201] DG(16:1(7Z)_16:2(7Z,10Z)) [chloroplastMembrane] → holo-[acyl-carrier-protein] [chloroplast] + [GL0301] TG(16:1(7Z)/16:2(7Z,10Z)/18:0) [plastoglobuli] | several | 2.3.1.- | ATKyr_1_1G49980 or ATKyr_1_3G35970 | -
phytyl ester synthase | [FA0706] 18:0-acp [Stearoyl-(acyl-carrier-protein)] [chloroplast] + [GL0201] DG(16:2(7Z,10Z)/16:2(7Z,10Z)) [chloroplastMembrane] → holo-[acyl-carrier-protein] [chloroplast] + [GL0301] TG(16:2(7Z,10Z)/16:2(7Z,10Z)/18:0) [plastoglobuli] | several | 2.3.1.- | ATKyr_1_1G49980 or ATKyr_1_3G35970 | -
phytyl ester synthase | [FA0706] 18:0-acp [Stearoyl-(acyl-carrier-protein)] [chloroplast] + [GL0201] DG(16:2(7Z,10Z)/16:3(7Z,10Z,13Z)) [chloroplastMembrane] → holo-[acyl-carrier-protein] [chloroplast] + [GL0301] TG(16:2(7Z,10Z)/16:3(7Z,10Z,13Z)/18:0) [plastoglobuli] | several | 2.3.1.- | ATKyr_1_1G49980 or ATKyr_1_3G35970 | -
phytyl ester synthase | [FA0706] 18:0-acp [Stearoyl-(acyl-carrier-protein)] [chloroplast] + [GL0201] DG(18:1(9Z)/16:0), prokaryotic [chloroplastMembrane] → holo-[acyl-carrier-protein] [chloroplast] + [GL0301] TG(18:1(9Z)/16:0/18:0) [plastoglobuli] | several | 2.3.1.- | ATKyr_1_1G49980 or ATKyr_1_3G35970 | -
phytyl ester synthase | [FA0706] 18:0-acp [Stearoyl-(acyl-carrier-protein)] [chloroplast] + [GL0201] DG(18:1(9Z)/16:1(7Z)), prokaryotic [chloroplastMembrane] → holo-[acyl-carrier-protein] [chloroplast] + [GL0301] TG(18:1(9Z)/16:1(7Z)/18:0) [plastoglobuli] | several | 2.3.1.- | ATKyr_1_1G49980 or ATKyr_1_3G35970 | -
phytyl ester synthase | [FA0706] 18:0-acp [Stearoyl-(acyl-carrier-protein)] [chloroplast] + [GL0201] DG(16:0/18:3(9Z,12Z,15Z)), eukaryotic [chloroplastMembrane] → holo-[acyl-carrier-protein] [chloroplast] + [GL0301] TG(16:0/18:3(9Z,12Z,15Z)/18:0) [plastoglobuli] | several | 2.3.1.- | ATKyr_1_1G49980 or ATKyr_1_3G35970 | -
phytyl ester synthase | [FA0706] 18:0-acp [Stearoyl-(acyl-carrier-protein)] [chloroplast] + [GL0201] DG(18:1(9Z)/16:2(7Z,10Z)), prokaryotic [chloroplastMembrane] → holo-[acyl-carrier-protein] [chloroplast] + [GL0301] TG(18:1(9Z)/16:2(7Z,10Z)/18:0) [plastoglobuli] | several | 2.3.1.- | ATKyr_1_1G49980 or ATKyr_1_3G35970 | -
phytyl ester synthase | [FA0706] 18:0-acp [Stearoyl-(acyl-carrier-protein)] [chloroplast] + [GL0201] DG(18:2(9Z,12Z)/16:1(7Z)), prokaryotic [chloroplastMembrane] → holo-[acyl-carrier-protein] [chloroplast] + [GL0301] TG(18:2(9Z,12Z)/16:1(7Z)/18:0) [plastoglobuli] | several | 2.3.1.- | ATKyr_1_1G49980 or ATKyr_1_3G35970 | -
phytyl ester synthase | [FA0706] 18:0-acp [Stearoyl-(acyl-carrier-protein)] [chloroplast] + [GL0201] DG(18:2(9Z,12Z)/16:2(7Z,10Z)), prokaryotic [chloroplastMembrane] → holo-[acyl-carrier-protein] [chloroplast] + [GL0301] TG(18:2(9Z,12Z)/16:2(7Z,10Z)/18:0) [plastoglobuli] | several | 2.3.1.- | ATKyr_1_1G49980 or ATKyr_1_3G35970 | -
phytyl ester synthase | [FA0706] 18:0-acp [Stearoyl-(acyl-carrier-protein)] [chloroplast] + [GL0201] DG(18:2(9Z,12Z)/16:3(7Z,10Z,13Z)), prokaryotic [chloroplastMembrane] → holo-[acyl-carrier-protein] [chloroplast] + [GL0301] TG(18:2(9Z,12Z)/16:3(7Z,10Z,13Z)/18:0) [plastoglobuli] | several | 2.3.1.- | ATKyr_1_1G49980 or ATKyr_1_3G35970 | -
phytyl ester synthase | [FA0706] 16:0-acp [Hexadecanoyl-[acyl-carrier-protein]] [chloroplast] + [GL0201] DG(16:0/18:3(9Z,12Z,15Z)), eukaryotic [chloroplastMembrane] → holo-[acyl-carrier-protein] [chloroplast] + [GL0301] TG(16:0_16:0_18:3(9Z,12Z,15Z)) [plastoglobuli] | several | 2.3.1.- | ATKyr_1_1G49980 or ATKyr_1_3G35970 | -
phytyl ester synthase | [FA0706] 18:0-acp [Stearoyl-(acyl-carrier-protein)] [chloroplast] + [GL0201] DG(18:3(9Z,12Z,15Z)/16:2(7Z,10Z)), prokaryotic [chloroplastMembrane] → holo-[acyl-carrier-protein] [chloroplast] + [GL0301] TG(18:3(9Z,12Z,15Z)/16:2(7Z,10Z)/18:0) [plastoglobuli] | several | 2.3.1.- | ATKyr_1_1G49980 or ATKyr_1_3G35970 | -
phytyl ester synthase | [FA0706] 18:0-acp [Stearoyl-(acyl-carrier-protein)] [chloroplast] + [GL0201] DG(18:3(9Z,12Z,15Z)/16:3(7Z,10Z,13Z)), prokaryotic [chloroplastMembrane] → holo-[acyl-carrier-protein] [chloroplast] + [GL0301] TG(18:3(9Z,12Z,15Z)/16:3(7Z,10Z,13Z)/18:0) [plastoglobuli] | several | 2.3.1.- | ATKyr_1_1G49980 or ATKyr_1_3G35970 | -
phytyl ester synthase | [FA0706] 18:0-acp [Stearoyl-(acyl-carrier-protein)] [chloroplast] + [GL0201] DG(18:1(9Z)_18:2(9Z,12Z)) [chloroplastMembrane] → holo-[acyl-carrier-protein] [chloroplast] + [GL0301] TG(18:1(9Z)/18:2(9Z,12Z)/18:0) [plastoglobuli] | several | 2.3.1.- | ATKyr_1_1G49980 or ATKyr_1_3G35970 | -
phytyl ester synthase | [FA0706] 18:0-acp [Stearoyl-(acyl-carrier-protein)] [chloroplast] + [GL0201] DG(18:2(9Z,12Z)/18:2(9Z,12Z)) [chloroplastMembrane] → holo-[acyl-carrier-protein] [chloroplast] + [GL0301] TG(18:2(9Z,12Z)/18:2(9Z,12Z)/18:0) [plastoglobuli] | several | 2.3.1.- | ATKyr_1_1G49980 or ATKyr_1_3G35970 | -
phytyl ester synthase | [FA0706] 18:0-acp [Stearoyl-(acyl-carrier-protein)] [chloroplast] + [GL0201] DG(18:2(9Z,12Z)_18:3(9Z,12Z,15Z)) [chloroplastMembrane] → holo-[acyl-carrier-protein] [chloroplast] + [GL0301] TG(18:2(9Z,12Z)/18:3(9Z,12Z,15Z)/18:0) [plastoglobuli] | several | 2.3.1.- | ATKyr_1_1G49980 or ATKyr_1_3G35970 | -
phytyl ester synthase | [FA0706] 18:0-acp [Stearoyl-(acyl-carrier-protein)] [chloroplast] + [GL0201] DG(18:3(9Z,12Z,15Z)/18:3(9Z,12Z,15Z)) [chloroplastMembrane] → holo-[acyl-carrier-protein] [chloroplast] + [GL0301] TG(18:3(9Z,12Z,15Z)/18:3(9Z,12Z,15Z)/18:0) [plastoglobuli] | several | 2.3.1.- | ATKyr_1_1G49980 or ATKyr_1_3G35970 | -
phytyl ester synthase | [FA0706] 18:1(9Z)-acp [Oleoyl-(acyl-carrier-protein)] [chloroplast] + [GL0201] DG(16:1(7Z)_16:0) [chloroplastMembrane] → holo-[acyl-carrier-protein] [chloroplast] + [GL0301] TG(16:0_16:1(7Z)_18:1(9Z)) [plastoglobuli] | several | 2.3.1.- | ATKyr_1_1G49980 or ATKyr_1_3G35970 | -
phytyl ester synthase | [FA0706] 18:1(9Z)-acp [Oleoyl-(acyl-carrier-protein)] [chloroplast] + [GL0201] DG(16:1(7Z)/16:1(7Z)) [chloroplastMembrane] → holo-[acyl-carrier-protein] [chloroplast] + [GL0301] TG(16:1(7Z)_16:1(7Z)_18:1(9Z)) [plastoglobuli] | several | 2.3.1.- | ATKyr_1_1G49980 or ATKyr_1_3G35970 | -
phytyl ester synthase | [FA0706] 18:1(9Z)-acp [Oleoyl-(acyl-carrier-protein)] [chloroplast] + [GL0201] DG(16:1(7Z)_16:2(7Z,10Z)) [chloroplastMembrane] → holo-[acyl-carrier-protein] [chloroplast] + [GL0301] TG(16:1(7Z)_16:2(7Z,10Z)_18:1(9Z)) [plastoglobuli] | several | 2.3.1.- | ATKyr_1_1G49980 or ATKyr_1_3G35970 | -
galactolipid galactosyltransferase | [GL0501] MGDG(16:0/16:0) + [GL0501] MGDG(18:3(9Z,12Z,15Z)/16:3(7Z,10Z,13Z)), prokaryotic → [GL0201] DG(16:0/16:0) + [GL0501] DGDG(18:3(9Z,12Z,15Z)/16:3(7Z,10Z,13Z)), prokaryotic | chloroplastMembrane | 2.4.1.184 | - | -
phytyl ester synthase | [FA0706] 16:0-acp [Hexadecanoyl-[acyl-carrier-protein]] [chloroplast] + [GL0201] DG(16:0/16:0) [chloroplastMembrane] → holo-[acyl-carrier-protein] [chloroplast] + [GL0301] TG(16:0/16:0/16:0) [plastoglobuli] | several | 2.3.1.- | ATKyr_1_1G49980 or ATKyr_1_3G35970 | -
phytyl ester synthase | [FA0705] CoA 18:2(9Z,12Z) [Linoleoyl-CoA] [chloroplastMembrane] + [GL0201] DG(16:0/16:0) [chloroplastMembrane] → Coenzyme A [chloroplast] + [GL0301] TG(16:0/16:0/18:2(9Z,12Z)) [plastoglobuli] | several | 2.3.1.- | ATKyr_1_1G49980 or ATKyr_1_3G35970 | -
phytyl ester synthase | [FA0705] CoA 18:3(9Z,12Z,15Z) [Linolenoyl-CoA] [chloroplastMembrane] + [GL0201] DG(16:0/16:0) [chloroplastMembrane] → Coenzyme A [chloroplast] + [GL0301] TG(16:0_16:0_18:3(9Z,12Z,15Z)) [plastoglobuli] | several | 2.3.1.- | ATKyr_1_1G49980 or ATKyr_1_3G35970 | -
phytyl ester synthase | [FA0705] CoA 16:1(7Z) [cis-hexadec-7-enoyl-CoA] [chloroplastMembrane] + [GL0201] DG(16:0/16:0) [chloroplastMembrane] → Coenzyme A [chloroplast] + [GL0301] TG(16:0_16:0_16:1(7Z)) [plastoglobuli] | several | 2.3.1.- | ATKyr_1_1G49980 or ATKyr_1_3G35970 | -
phytyl ester synthase | [FA0705] CoA 16:2(7Z,10Z) [(7Z,10Z)-Hexadecadienoyl-CoA] [chloroplastMembrane] + [GL0201] DG(16:0/16:0) [chloroplastMembrane] → Coenzyme A [chloroplast] + [GL0301] TG(16:0/16:0/16:2(7Z,10Z)) [plastoglobuli] | several | 2.3.1.- | ATKyr_1_1G49980 or ATKyr_1_3G35970 | -
phytyl ester synthase | [FA0705] CoA 16:3(7Z,10Z,13Z) [(7Z,10Z,13Z)-Hexadecatrienoyl-CoA] [chloroplastMembrane] + [GL0201] DG(16:0/16:0) [chloroplastMembrane] → Coenzyme A [chloroplast] + [GL0301] TG(16:0/16:0/16:3(7Z,10Z,13Z)) [plastoglobuli] | several | 2.3.1.- | ATKyr_1_1G49980 or ATKyr_1_3G35970 | -
phytyl ester synthase | [FA0706] 18:0-acp [Stearoyl-(acyl-carrier-protein)] [chloroplast] + [GL0201] DG(16:0/16:0) [chloroplastMembrane] → holo-[acyl-carrier-protein] [chloroplast] + [GL0301] TG(16:0/16:0/18:0) [plastoglobuli] | several | 2.3.1.- | ATKyr_1_1G49980 or ATKyr_1_3G35970 | -
phytyl ester synthase | [FA0706] 18:1(9Z)-acp [Oleoyl-(acyl-carrier-protein)] [chloroplast] + [GL0201] DG(16:0/16:0) [chloroplastMembrane] → holo-[acyl-carrier-protein] [chloroplast] + [GL0301] TG(16:0_16:0_18:1(9Z)) [plastoglobuli] | several | 2.3.1.- | ATKyr_1_1G49980 or ATKyr_1_3G35970 | -